One subsystem of KBase model GCF_001411495.1, a genome-scale metabolic model of Burkholderia cepacia ATCC 25416: 10 reactions and 25 genes.
The model file names no subsystems; reactions are grouped by the subsystem or pathway that their identifiers have in BiGG, VMH, KEGG or MetaCyc, so a group may be only a fragment of its pathway.

1. 2-phenylacetamide amidohydrolase, EC 3.5.1.4
   H2O + H+ + 2-Phenylacetamide ⇌ NH3 + PACT  (cytosol)
   Genes: APZ15_RS18090 and APZ15_RS10660

2. Phenylacetate:CoA ligase, EC 6.2.1.30
   ATP + CoA + PACT → PPi + AMP + 2 H+ + Phenylacetyl-CoA  (cytosol)
   Genes: APZ15_RS06250

3. Phenylacetaldehyde:NAD+ oxidoreductase, EC 1.2.1.39, 1.2.1.5
   H2O + NAD + alpha-Tolualdehyde ⇌ NADH + H+ + PACT  (cytosol)
   Genes: APZ15_RS29005

4. L-Phenylalanine,tetrahydrobiopterin:oxygen oxidoreductase (4-hydroxylating), EC 1.14.16.1
   O2 + L-Phenylalanine + Tetrahydrobiopterin → H2O + L-Tyrosine + Dihydrobiopterin  (cytosol)
   Genes: APZ15_RS04330

5. L-phenylalanine carboxy-lyase (phenylethylamine-forming), EC 4.1.1.28, 4.1.1.53
   L-Phenylalanine + H+ → CO2 + Phenethylamine  (cytosol)
   Genes: APZ15_RS26070

6. (S)-3-hydroxyacyl-CoA:NAD+ oxidoreductase, EC 1.1.1.157, 1.1.1.35
   NAD + 4 H+ + (3S)-3-Hydroxyadipyl-CoA ⇌ NADH + 3-Oxoadipyl-CoA  (cytosol)
   Genes: APZ15_RS01460 and APZ15_RS10030 and APZ15_RS14475 and APZ15_RS33070 and APZ15_RS00655 and APZ15_RS28155 and APZ15_RS27650 and APZ15_RS02285

7. 4-hydroxy-2-oxopentanoate pyruvate-lyase (acetaldehyde-forming), EC 4.1.3.39
   Pyruvate + Acetaldehyde ⇌ 4-Hydroxy-2-oxovalerate  (cytosol)
   Genes: APZ15_RS31145

8. 2-oxopent-4-enoate hydratase, EC 4.2.1.80
   H2O + Oxopent-4-enoate → 4-Hydroxy-2-oxovalerate  (cytosol)
   Genes: APZ15_RS25705 and APZ15_RS37105

9. L-Phenylalanine:2-oxoglutarate aminotransferase, EC 2.6.1.1, 2.6.1.5, 2.6.1.57
   2-Oxoglutarate + L-Phenylalanine ⇌ L-Glutamate + Phenylpyruvate  (cytosol)
   Genes: APZ15_RS16370 or (APZ15_RS01895 and APZ15_RS05745 and APZ15_RS34245) or (APZ15_RS32055 and APZ15_RS16370)

10. Phenylpyruvate:oxygen oxidoreductase (hydroxylating,decarboxylating), EC 1.13.11.27
   O2 + Phenylpyruvate → CO2 + 2-Hydroxyphenylacetate  (cytosol)
   Genes: APZ15_RS05160 and APZ15_RS23070 and APZ15_RS31815

Genes: APZ15_RS18090, APZ15_RS10660, APZ15_RS05160, APZ15_RS23070, APZ15_RS31815, APZ15_RS04330, APZ15_RS06250, APZ15_RS26070, APZ15_RS01460, APZ15_RS10030, APZ15_RS14475, APZ15_RS33070, APZ15_RS00655, APZ15_RS28155, APZ15_RS27650, APZ15_RS02285, APZ15_RS31145, APZ15_RS29005, APZ15_RS25705, APZ15_RS37105, APZ15_RS16370, APZ15_RS01895, APZ15_RS05745, APZ15_RS34245, APZ15_RS32055

Subsystem: Phenylalanine metabolism